One subsystem of AGORA 1.03 Bacteroides nordii CL02T12C05, a genome-scale metabolic model of Bacteroides nordii CL02T12C05: 3 reactions and 3 genes.

reaction | equation | compartment | EC | gene rule | PMID
Dimethylallyltranstransferase | Dimethylallyl diphosphate + Isopentenyl diphosphate -> Geranyl diphosphate + Diphosphate | cytosol | 2.5.1.1 | unknown genes and (g.28918.CDS.906 or g.28918.CDS.1404) | -
Geranyltranstransferase | Geranyl diphosphate + Isopentenyl diphosphate -> Farnesyl diphosphate + Diphosphate | cytosol | 2.5.1.10 | (g.28918.CDS.1404 or g.28918.CDS.906) and unknown genes | -
Farnesyltranstransferase (Trans, Trans, Cis-Geranylgeranyl Diphosphate-Generating) | Farnesyl diphosphate + Isopentenyl diphosphate -> Diphosphate + trans,trans,cis-Geranylgeranyl diphosphate | cytosol | 2.5.1.- | g.28918.CDS.171 | -

Subsystem: Cholesterol metabolism